One subsystem of 1208 (emmaatlls/git_repository_emma), a genome-scale metabolic model of an organism or community that the file does not name: 11 reactions and 9 genes.
The model file names no subsystems; reactions are grouped by the subsystem or pathway that their identifiers have in BiGG, VMH, KEGG or MetaCyc, so a group may be only a fragment of its pathway.

1. Cadaverine aminotranferase
   1,5-Diaminopentane + 2-Oxoglutarate → L-Glutamate + H2O + H+ + Piperideine  (cytosol)

2. 5-aminopentanoate:2-oxoglutarate aminotransferase, EC 2.6.1.48
   5-Aminopentanoate + 2-Oxoglutarate ⇌ L-Glutamate + 5-Oxopentanoate  (cytosol)
   Genes: GJPKOK_03215

3. Glutarate-semialdehyde:NAD+ oxidoreductase, EC 1.2.1.20
   H2O + Nicotinamide adenine dinucleotide + 5-Oxopentanoate ⇌ Glutarate + 2 H+ + Nicotinamide adenine dinucleotide - reduced  (cytosol)
   Genes: GJPKOK_03213

4. Glutaryl-CoA synthetase, EC 6.2.1.6
   ATP + Coenzyme A + Glutarate → ADP + Glutaryl-CoA mitochondria + Phosphate  (cytosol)

5. Glutaryl CoAdihydrolipoamide S succinyltransferase, EC 2.3.1.61
   S-Glutaryldihydrolipoamide + Coenzyme A ⇌ Dihydrolipoamide + Glutaryl-CoA mitochondria  (cytosol)
   Genes: GJPKOK_01609

6. Glutaryl-CoA dehydrogenase (citosol), EC 1.3.8.6, 1.3.99.7
   Flavin adenine dinucleotide oxidized + Glutaryl-CoA mitochondria + H+ → Crotonoyl-CoA + CO2 + Flavin adenine dinucleotide reduced  (cytosol)
   Genes: GJPKOK_02708 or GJPKOK_03535

7. Piperideine dehydrogenase, EC 1.5.1
   2 H2O + Nicotinamide adenine dinucleotide + Piperideine → 5-Aminopentanoate + H+ + Nicotinamide adenine dinucleotide - reduced  (cytosol)
   Genes: GJPKOK_00545

8. D Amino acid dehydrogenase
   Flavin adenine dinucleotide oxidized + H2O + D-Lysine → 6-Amino-2-oxohexanoate + Flavin adenine dinucleotide reduced + Ammonium  (cytosol)
   Genes: GJPKOK_02742

9. D Lysine2 oxoglutarate aminotransferase
   2-Oxoglutarate + D-Lysine ⇌ 6-Amino-2-oxohexanoate + D-Glutamate  (cytosol)

10. Lysine oxygenase, EC 1.13.12.2
   L-Lysine + O2 → 5-Aminopentanamide + CO2 + H2O + H+  (cytosol)
   Genes: GJPKOK_02936

11. 5 aminopentanamide amidohydrolase
   5-Aminopentanamide + H2O + H+ → 5-Aminopentanoate + Ammonium  (cytosol)
   Genes: GJPKOK_02942

Genes: GJPKOK_02942, GJPKOK_03215, GJPKOK_02742, GJPKOK_01609, GJPKOK_02708, GJPKOK_03535, GJPKOK_02936, GJPKOK_03213, GJPKOK_00545

Subsystem: Lysine metabolism